Cardiolipin Biosynthesis CL(18:2(9Z,11Z)/18:1(9Z)/20:4(5Z,8Z,11Z,14Z)/18:2(9Z,11Z)) (SMP0294088)

Organism: Mus musculus
Category: Metabolite Pathway / Metabolic

Description:
Cardiolipin (CL) is an important component of the inner mitochondrial membrane where it constitutes about 20% of the total lipid composition. It is essential for the optimal function of numerous enzymes that are involved in mitochondrial energy metabolism (Wikipedia). Cardiolipin biosynthesis occurs mainly in the mitochondria, but there also exists an alternative synthesis route for CDP-diacylglycerol that takes place in the endoplasmic reticulum. This second route may supplement this pathway. All membrane-localized enzymes are coloured dark green in the image. First, dihydroxyacetone phosphate (or glycerone phosphate) from glycolysis is used by the cytosolic enzyme glycerol-3-phosphate dehydrogenase [NAD(+)] to synthesize sn-glycerol 3-phosphate. Second, the mitochondrial outer membrane enzyme glycerol-3-phosphate acyltransferase esterifies an acyl-group to the sn-1 position of sn-glycerol 3-phosphate to form 1-acyl-sn-glycerol 3-phosphate (lysophosphatidic acid or LPA). Third, the enzyme 1-acyl-sn-glycerol-3-phosphate acyltransferase converts LPA into phosphatidic acid (PA or 1,2-diacyl-sn-glycerol 3-phosphate) by esterifying an acyl-group to the sn-2 position of the glycerol backbone. PA is then transferred to the inner mitochondrial membrane to continue cardiolipin synthesis. Fourth, magnesium-dependent phosphatidate cytidylyltransferase catalyzes the conversion of PA into CDP-diacylglycerol. Fifth, CDP-diacylglycerol--glycerol-3-phosphate 3-phosphatidyltransferase synthesizes phosphatidylglycerophosphate (PGP). Sixth, phosphatidylglycerophosphatase and protein-tyrosine phosphatase dephosphorylates PGP to form phosphatidylglycerol (PG). Last, cardiolipin synthase catalyzes the synthesis of cardiolipin by transferring a phosphatidyl group from a second CDP-diacylglycerol to PG. It requires a divalent metal cation cofactor.

Proteins:
Glycerol-3-phosphate dehydrogenase [NAD(+)], cytoplasmic (Gpd1, P13707); Glycerol-3-phosphate dehydrogenase [NAD(+)], cytoplasmic (Gpd1, Q5DTS5); 1-Acyl-sn-glycerol-3-phosphate acyltransferase epsilon (Agpat5, Q9D1E8); 1-acyl-sn-glycerol-3-phosphate acyltransferase epsilon (Agpat5, Q8CGN6); Phosphatidate cytidylyltransferase 2 (Cds2, Q99L43); Phosphatidate cytidylyltransferase 2 (Cds2, Q6NSU1); CDP-diacylglycerol--glycerol-3-phosphate 3-phosphatidyltransferase, mitochondrial (Pgs1, Q8BHF7); CDP-diacylglycerol--glycerol-3-phosphate 3-phosphatidyltransferase, mitochondrial (Pgs1, Q8R4R7); Phosphatidylglycerophosphatase and protein-tyrosine phosphatase 1 (Ptpmt1, Q66GT5); Phosphatidylglycerophosphatase and protein-tyrosine phosphatase 1 (Ptpmt1, Q9D622); Glycerol-3-phosphate acyltransferase; Cardiolipin synthase

Genes in the diagram:
Gpam, Crls1

Metabolites:
(9Z,11Z)-Octadecadienoyl-CoA; Coenzyme A; Cytidine monophosphate; Cytidine triphosphate; Dihydroxyacetone phosphate; Glycerol 3-phosphate; Hydrogen Ion; NAD; NADH; Oleoyl-CoA; PG(16:0/16:0); Phosphate; Pyrophosphate; Water

Reactions among these elements:
1. Dihydroxyacetone phosphate + NADH => Glycerol 3-phosphate + NAD; catalysed by Glycerol-3-phosphate dehydrogenase [NAD(+)], cytoplasmic (Gpd1)

References:
PMID 3027100, PMID 3755721, PMID 3015943, PMID 1721057, PMID 16682971, PMID 16141072